A KEGG organism pathway
Organism: Mesorhizobium sp. J8 (Prokaryotes > Bacteria > Alphaproteobacteria > Mesorhizobium)
Derived from the reference map by orthology, which does not show that the pathway is active here.

Genes
  MJ8_08270: polyribonucleotide nucleotidyltransferase [K00962; EC 2.7.7.8]
  MJ8_59900: crossover junction endodeoxyribonuclease RuvC [K01159; EC 3.1.21.10]
  MJ8_22150: replicative DNA helicase [K02314; EC 5.6.2.3]
  MJ8_49230: DNA primase [K02316; EC 2.7.7.101]
  MJ8_55350: DNA polymerase I [K02335; EC 2.7.7.7]
  MJ8_37960: DNA polymerase III subunit alpha [K02337; EC 2.7.7.7]
  MJ8_08420: DNA polymerase III subunit beta [K02338; EC 2.7.7.7]
  MJ8_22420: hypothetical protein [K02339; EC 2.7.7.7]
  MJ8_63750: hypothetical protein [K02340; EC 2.7.7.7]
  MJ8_33680: DNA polymerase III subunit gamma\/tau [K02341; EC 2.7.7.7]
  MJ8_00050: DNA polymerase III subunit epsilon [K02342; EC 2.7.7.7]
  MJ8_07830: DNA polymerase III subunit tau [K02343; EC 2.7.7.7]
  MJ8_35420: single-strand DNA-binding protein [K03111]
  MJ8_59860: Holliday junction ATP-dependent DNA helicase RuvB [K03551; EC 5.6.2.4]
  MJ8_36710: recombination protein RecA [K03553]
  MJ8_21470: DNA repair protein RecO (recombination protein O) [K03584]
  MJ8_08410: DNA replication and repair protein RecF [K03629]
  MJ8_42640: DNA repair protein RecN (Recombination protein N) [K03631]
  MJ8_60800: ATP-dependent DNA helicase RecQ [K03654; EC 5.6.2.4]
  MJ8_37740: ATP-dependent DNA helicase RecG [K03655; EC 5.6.2.4]
  MJ8_23000: ATP-dependent DNA helicase PcrA [K03657; EC 5.6.2.4]
  MJ8_42340: ATP-dependent DNA helicase PcrA [K03657; EC 5.6.2.4]
  MJ8_60950: primosomal protein N' [K04066; EC 5.6.2.4]
  MJ8_38400: single-stranded-DNA-specific exonuclease [K07462; EC 3.1.-.-]
  MJ8_02220: ATP-dependent DNA helicase PcrA [K16898; EC 5.6.2.4, 3.1.-.-]
  MJ8_02230: hypothetical protein [K16899; EC 5.6.2.4, 3.1.-.-]

The pathway described above: Homologous recombination - Mesorhizobium sp. J8
KEGG pathway mesj03440
Class: Genetic Information Processing > Replication and repair
